Boundary Conditions - Lipids in Homo sapiens
Subsystem of S1SBMLmodel (Ilchaffurin/Cobrapy_analysis_internship), a genome-scale metabolic model of Homo sapiens. It holds 3 reactions.

reaction | equation | compartment | EC | gene rule | PMID
PCHOLHSTDe: PCHOLHSTDe Phosphatidylcholine | Phosphatidylcholine [cytosol] <-> Phosphatidylcholine [external] | several | - | - | -
PSt3: PSt3 Phosphatidylserine | Phosphatidylserine [external] <-> Phosphatidylserine [cytosol] | several | - | - | -
PEt: PEt Phosphatidylethanolamine | Phosphatidylethanolamine [external] <-> Phosphatidylethanolamine [cytosol] | several | - | - | -